Microbial metabolism in diverse environments - Tenericutes bacterium MZ-XQ
KEGG pathway tbz01120
Organism: Tenericutes bacterium MZ-XQ (Prokaryotes > Bacteria > Mycoplasmatota > unclassified Tenericutes)
The steps and any description are KEGG's general ones. This genome's genes are matched to them by orthology.
Class: Pathway map

Phosphate acetyltransferase-acetate kinase pathway, acetyl-CoA => acetate (module M00579, complete in this genome):
1. Acetyl-CoA <=> Acetyl phosphate. Acetyl-CoA + Orthophosphate <=> CoA + Acetyl phosphate (R00230, EC 2.3.1.8). Catalysed by putative phosphotransacetylase: BK011_00095.
2. Acetyl phosphate <=> Acetate. ATP + Acetate <=> ADP + Acetyl phosphate (R00315, EC 2.7.2.1). Catalysed by acetate kinase: BK011_02905.

Pentose phosphate pathway (Pentose phosphate cycle) (module M00004, partly present):
1. beta-D-Glucose 6-phosphate <=> D-Glucono-1,5-lactone 6-phosphate. beta-D-Glucose 6-phosphate + NADP+ <=> D-Glucono-1,5-lactone 6-phosphate + NADPH + H+ (R02736, EC 1.1.1.363, 1.1.1.49). Catalysed by glucose-6-phosphate 1-dehydrogenase: BK011_03485. Alternatively: beta-D-Glucose 6-phosphate + NAD+ <=> D-Glucono-1,5-lactone 6-phosphate + NADH + H+ (R10907, EC 1.1.1.363). Catalysed by glucose-6-phosphate 1-dehydrogenase: BK011_03485.
2. D-Glucono-1,5-lactone 6-phosphate <=> 6-Phospho-D-gluconate. Reaction R02035. No gene is listed for this step.
3. 6-Phospho-D-gluconate <=> D-Ribulose 5-phosphate. 6-Phospho-D-gluconate + NADP+ <=> D-Ribulose 5-phosphate + CO2 + NADPH + H+ (R01528, EC 1.1.1.44). Catalysed by 6-phosphogluconate dehydrogenase: BK011_03490, BK011_08695. Alternatively: 6-Phospho-D-gluconate + NAD+ <=> D-Ribulose 5-phosphate + CO2 + NADH + H+ (R10221, EC 1.1.1.343). Catalysed by 6-phosphogluconate dehydrogenase: BK011_03490, BK011_08695.
4. D-Ribulose 5-phosphate <=> D-Xylulose 5-phosphate (R01529, EC 5.1.3.1). Catalysed by ribulose-phosphate 3-epimerase: BK011_07285.
5. From the product of step 3: D-Ribulose 5-phosphate <=> D-Ribose 5-phosphate. D-Ribose 5-phosphate <=> D-Ribulose 5-phosphate (R01056, EC 5.3.1.6). Catalysed by ribose 5-phosphate isomerase B: BK011_01830.
6. D-Ribose 5-phosphate + D-Xylulose 5-phosphate <=> Sedoheptulose 7-phosphate + D-Glyceraldehyde 3-phosphate. Sedoheptulose 7-phosphate + D-Glyceraldehyde 3-phosphate <=> D-Ribose 5-phosphate + D-Xylulose 5-phosphate (R01641, EC 2.2.1.1). Catalysed by transketolase: BK011_00470, BK011_00475, BK011_00940.
7. Sedoheptulose 7-phosphate + D-Glyceraldehyde 3-phosphate <=> D-Erythrose 4-phosphate + D-Fructose 6-phosphate. Reaction R08575. No gene is listed for this step.
8. D-Erythrose 4-phosphate + D-Xylulose 5-phosphate <=> D-Fructose 6-phosphate + D-Glyceraldehyde 3-phosphate. D-Fructose 6-phosphate + D-Glyceraldehyde 3-phosphate <=> D-Erythrose 4-phosphate + D-Xylulose 5-phosphate (R01067, EC 2.2.1.1). Catalysed by transketolase: BK011_00470, BK011_00475, BK011_00940.
9. D-Fructose 6-phosphate <=> alpha-D-Glucose 6-phosphate. alpha-D-Glucose 6-phosphate <=> D-Fructose 6-phosphate (R13199, EC 5.3.1.9). Catalysed by glucose-6-phosphate isomerase: BK011_00210.
10. alpha-D-Glucose 6-phosphate <=> beta-D-Glucose 6-phosphate (R02739, EC 5.3.1.9). Catalysed by glucose-6-phosphate isomerase: BK011_00210.

Reductive pentose phosphate cycle (Calvin cycle) (module M00165, partly present):
1. CO2 + D-Ribulose 1,5-bisphosphate <=> 3-Phospho-D-glycerate. Reaction R00024. No gene is listed for this step.
2. 3-Phospho-D-glycerate <=> 3-Phospho-D-glyceroyl phosphate. ATP + 3-Phospho-D-glycerate <=> ADP + 3-Phospho-D-glyceroyl phosphate (R01512, EC 2.7.2.3). Catalysed by phosphoglycerate kinase: BK011_08385.
3. 3-Phospho-D-glyceroyl phosphate <=> D-Glyceraldehyde 3-phosphate. D-Glyceraldehyde 3-phosphate + Orthophosphate + NAD+ <=> 3-Phospho-D-glyceroyl phosphate + NADH + H+ (R01061, EC 1.2.1.12). Catalysed by glyceraldehyde 3-phosphate dehydrogenase (phosphorylating): BK011_08250.
4. D-Glyceraldehyde 3-phosphate <=> Glycerone phosphate (R01015, EC 5.3.1.1). Catalysed by triosephosphate isomerase (TIM): BK011_08370.
5. D-Glyceraldehyde 3-phosphate + Glycerone phosphate <=> D-Fructose 1,6-bisphosphate. D-Fructose 1,6-bisphosphate <=> Glycerone phosphate + D-Glyceraldehyde 3-phosphate (R01068, EC 4.1.2.13). Catalysed by fructose-bisphosphate aldolase, class II: BK011_10365.
6. D-Fructose 1,6-bisphosphate <=> D-Fructose 6-phosphate. Reaction R00762. No gene is listed for this step.
7. D-Fructose 6-phosphate + D-Glyceraldehyde 3-phosphate <=> D-Erythrose 4-phosphate + D-Xylulose 5-phosphate. Reaction R01067 (BK011_00470, BK011_00475, BK011_00940), as in step 8 of module M00004.
8. D-Erythrose 4-phosphate + Glycerone phosphate <=> Sedoheptulose 1,7-bisphosphate. Sedoheptulose 1,7-bisphosphate <=> Glycerone phosphate + D-Erythrose 4-phosphate (R01829, EC 4.1.2.13). Catalysed by fructose-bisphosphate aldolase, class II: BK011_10365.
9. From the product of step 7: D-Erythrose 4-phosphate + D-Fructose 6-phosphate <=> Sedoheptulose 7-phosphate + D-Glyceraldehyde 3-phosphate. Reaction R08575. No gene is listed for this step.
10. From the product of step 8: Sedoheptulose 1,7-bisphosphate <=> Sedoheptulose 7-phosphate. Reaction R01845. No gene is listed for this step.
11. Sedoheptulose 7-phosphate + D-Glyceraldehyde 3-phosphate <=> D-Ribose 5-phosphate + D-Xylulose 5-phosphate. Reaction R01641 (BK011_00470, BK011_00475, BK011_00940), as in step 6 of module M00004.
12. D-Ribose 5-phosphate <=> D-Ribulose 5-phosphate. Reaction R01056 (BK011_01830), as in step 5 of module M00004.
13. From the product of step 11: D-Xylulose 5-phosphate <=> D-Ribulose 5-phosphate. Reaction R01529 (BK011_07285), as in step 4 of module M00004.
14. D-Ribulose 5-phosphate <=> D-Ribulose 1,5-bisphosphate. Reaction R01523. No gene is listed for this step.

Further reactions:
Acetyl-CoA <=> Malonyl-CoA. ATP + Acetyl-CoA + HCO3- <=> ADP + Orthophosphate + Malonyl-CoA (R00742, EC 6.4.1.2). Catalysed by acetyl-CoA carboxylase, biotin carboxylase subunit: BK011_03455; acetyl-CoA carboxylase carboxyl transferase subunit alpha: BK011_03445; acetyl-CoA carboxylase carboxyl transferase subunit beta: BK011_03450; acetyl-CoA carboxylase biotin carboxyl carrier protein: BK011_03460.
Fumarate <=> (S)-Malate. (S)-Malate <=> Fumarate + H2O (R01082, EC 4.2.1.2). Catalysed by fumarate hydratase subunit alpha: BK011_00700; fumarate hydratase subunit beta: BK011_00705.
Acetoacetyl-CoA <=> Acetyl-CoA. 2 Acetyl-CoA <=> CoA + Acetoacetyl-CoA (R00238, EC 2.3.1.9). Catalysed by acetyl-CoA C-acetyltransferase: BK011_05245, BK011_09795.
Catechol <=> 2-Hydroxymuconate semialdehyde. Catechol + Oxygen <=> 2-Hydroxymuconate semialdehyde (R00816, EC 1.13.11.2). Catalysed by catechol 2,3-dioxygenase: BK011_01465.
Acetaldehyde <=> Acetyl-CoA. Acetaldehyde + CoA + NAD+ <=> Acetyl-CoA + NADH + H+ (R00228, EC 1.2.1.10). Catalysed by acetaldehyde dehydrogenase / alcohol dehydrogenase: BK011_05395.
4-Methylcatechol <=> 2-Hydroxy-5-methyl-cis,cis-muconic semialdehyde. 4-Methylcatechol + Oxygen <=> 2-Hydroxy-5-methyl-cis,cis-muconic semialdehyde (R05295, EC 1.13.11.2). Catalysed by catechol 2,3-dioxygenase: BK011_01465.
Acetyl-CoA <=> Pyruvate. 2 Reduced ferredoxin + Acetyl-CoA + CO2 + 2 H+ <=> 2 Oxidized ferredoxin + Pyruvate + CoA (R01196, EC 1.2.7.1, 1.2.7.11). Catalysed by 2-oxoglutarate/2-oxoacid ferredoxin oxidoreductase subunit alpha: BK011_07570; 2-oxoglutarate/2-oxoacid ferredoxin oxidoreductase subunit beta: BK011_07565; pyruvate-ferredoxin/flavodoxin oxidoreductase: BK011_08495.
Acetyl-CoA <=> Pyruvate. Pyruvate + CoA + Oxidized flavodoxin <=> Acetyl-CoA + CO2 + Reduced flavodoxin (R10866, EC 1.2.8.1). Catalysed by pyruvate-ferredoxin/flavodoxin oxidoreductase: BK011_08495.
Pyruvate <=> Phosphoenolpyruvate. ATP + Pyruvate + Orthophosphate <=> AMP + Phosphoenolpyruvate + Diphosphate (R00206, EC 2.7.9.1). Catalysed by pyruvate, orthophosphate dikinase: BK011_04800.
Succinyl-CoA <=> 2-Oxoglutarate. 2 Reduced ferredoxin + Succinyl-CoA + CO2 + 2 H+ <=> 2 Oxidized ferredoxin + 2-Oxoglutarate + CoA (R01197, EC 1.2.7.11, 1.2.7.3). Catalysed by 2-oxoglutarate/2-oxoacid ferredoxin oxidoreductase subunit alpha: BK011_07570; 2-oxoglutarate/2-oxoacid ferredoxin oxidoreductase subunit beta: BK011_07565; 2-oxoglutarate ferredoxin oxidoreductase subunit delta: BK011_07575; 2-oxoglutarate ferredoxin oxidoreductase subunit gamma: BK011_07560.
(R)-3-Hydroxybutanoyl-CoA <=> Crotonoyl-CoA. (R)-3-Hydroxybutanoyl-CoA <=> Crotonoyl-CoA + H2O (R03027, EC 4.2.1.55). Catalysed by 3-hydroxybutyryl-CoA dehydratase: BK011_00625, BK011_05225.
2-Oxoglutarate <=> L-Glutamate. L-Glutamate + NADP+ + H2O <=> 2-Oxoglutarate + Ammonia + NADPH + H+ (R00248, EC 1.4.1.13). Catalysed by glutamate synthase (NADPH) small chain: BK011_03315.
L-Glutamate <=> L-threo-3-Methylaspartate. L-threo-3-Methylaspartate <=> L-Glutamate (R00262, EC 5.4.99.1). Catalysed by methylaspartate mutase sigma subunit: BK011_00750; methylaspartate mutase epsilon subunit: BK011_00740.
L-threo-3-Methylaspartate <=> Mesaconate. L-threo-3-Methylaspartate <=> Mesaconate + Ammonia (R03696, EC 4.3.1.2). Catalysed by methylaspartate ammonia-lyase: BK011_00735.
Glycine <=> L-Serine. 5,10-Methylenetetrahydrofolate + Glycine + H2O <=> Tetrahydrofolate + L-Serine (R00945, EC 2.1.2.1). Catalysed by glycine hydroxymethyltransferase: glyA (BK011_00855).
D-Glycerate <=> 2-Phospho-D-glycerate. D-Glycerate + ATP <=> 2-Phospho-D-glycerate + ADP (R08572, EC 2.7.1.165). Catalysed by glycerate 2-kinase: BK011_02525, BK011_02850.
2-Phospho-D-glycerate <=> Phosphoenolpyruvate. 2-Phospho-D-glycerate <=> Phosphoenolpyruvate + H2O (R00658, EC 4.2.1.11). Catalysed by enolase 1/2/3: BK011_04280.
CO2 <=> Formylmethanofuran. Formylmethanofuran + 2 Oxidized ferredoxin + H2O <=> Methanofuran + 2 Reduced ferredoxin + CO2 + 2 H+ (R03015, EC 1.2.7.12). Catalysed by formylmethanofuran dehydrogenase subunit E: BK011_02160.
Formate + Tetrahydrofolate <=> 10-Formyltetrahydrofolate. Tetrahydrofolate + Formate + ATP <=> ADP + Orthophosphate + 10-Formyltetrahydrofolate (R00943, EC 6.3.4.3). Catalysed by formate--tetrahydrofolate ligase: BK011_00835.
10-Formyltetrahydrofolate <=> 5,10-Methenyltetrahydrofolate. 5,10-Methenyltetrahydrofolate + H2O <=> 10-Formyltetrahydrofolate + H+ (R01655, EC 3.5.4.9). Catalysed by methylenetetrahydrofolate dehydrogenase (NADP+) / methenyltetrahydrofolate cyclohydrolase: BK011_00840.
5,10-Methenyltetrahydrofolate <=> 5,10-Methylenetetrahydrofolate. 5,10-Methylenetetrahydrofolate + NADP+ <=> 5,10-Methenyltetrahydrofolate + NADPH (R01220, EC 1.5.1.5). Catalysed by methylenetetrahydrofolate dehydrogenase (NADP+) / methenyltetrahydrofolate cyclohydrolase: BK011_00840.
L-Aspartate <=> 4-Phospho-L-aspartate. ATP + L-Aspartate <=> ADP + 4-Phospho-L-aspartate (R00480, EC 2.7.2.4). Catalysed by aspartate kinase: BK011_09045.
4-Phospho-L-aspartate <=> L-Aspartate 4-semialdehyde. L-Aspartate 4-semialdehyde + Orthophosphate + NADP+ <=> 4-Phospho-L-aspartate + NADPH + H+ (R02291, EC 1.2.1.11). Catalysed by aspartate-semialdehyde dehydrogenase: BK011_09050.
Ascorbate <=> L-Ascorbate 6-phosphate. Protein N(pi)-phospho-L-histidine + Ascorbate <=> Protein histidine + L-Ascorbate 6-phosphate (R07671, EC 2.7.1.194). Catalysed by ascorbate PTS system EIIB component: BK011_00460; ascorbate PTS system EIIC component: BK011_00465.
D-Fructose 6-phosphate <=> D-Fructose 1,6-bisphosphate. ATP + D-Fructose 6-phosphate <=> ADP + D-Fructose 1,6-bisphosphate (R00756, EC 2.7.1.11). Catalysed by 6-phosphofructokinase 1: BK011_04805; ATP-dependent phosphofructokinase / diphosphate-dependent phosphofructokinase: BK011_04810.
Acetaldehyde <=> Acetate. Acetaldehyde + NAD+ + H2O <=> Acetate + NADH + H+ (R00710, EC 1.2.1.3). Catalysed by aldehyde dehydrogenase (NAD+): BK011_10045.
Pyruvate <=> Phosphoenolpyruvate. ATP + Pyruvate <=> ADP + Phosphoenolpyruvate (R00200, EC 2.7.1.40). Catalysed by pyruvate kinase: BK011_07935.
Pyruvate <=> Acetyl-CoA. Pyruvate + CoA + NAD+ <=> Acetyl-CoA + CO2 + NADH + H+ (R00209, EC 1.2.1.104). Catalysed by pyruvate dehydrogenase E1 component subunit alpha: BK011_09855; pyruvate dehydrogenase E1 component subunit beta: BK011_09850; dihydrolipoyl dehydrogenase: BK011_09840; pyruvate dehydrogenase E2 component (dihydrolipoyllysine-residue acetyltransferase): BK011_09845.
Pyruvate <=> Acetyl-CoA. Acetyl-CoA + Formate <=> CoA + Pyruvate (R00212, EC 2.3.1.54). Catalysed by formate C-acetyltransferase: BK011_00825.
Oxaloacetate <=> Phosphoenolpyruvate. GTP + Oxaloacetate <=> GDP + Phosphoenolpyruvate + CO2 (R00431, EC 4.1.1.32). Catalysed by phosphoenolpyruvate carboxykinase (GTP): BK011_03200.
Oxaloacetate <=> Phosphoenolpyruvate. ITP + Oxaloacetate <=> IDP + Phosphoenolpyruvate + CO2 (R00726, EC 4.1.1.32). Catalysed by phosphoenolpyruvate carboxykinase (GTP): BK011_03200.
L-Glutamate <=> L-Glutamine. 2 L-Glutamate + NADP+ <=> L-Glutamine + 2-Oxoglutarate + NADPH + H+ (R00114, EC 1.4.1.13). Catalysed by glutamate synthase (NADPH) small chain: BK011_03315.
L-Glutamate <=> 2-Oxoglutarate. L-Glutamate + NAD+ + H2O <=> 2-Oxoglutarate + Ammonia + NADH + H+ (R00243, EC 1.4.1.2). Catalysed by glutamate dehydrogenase: BK011_05945.
2-Oxoglutarate <=> Succinyl-CoA. 2-Oxoglutarate + CoA + NAD+ <=> Succinyl-CoA + CO2 + NADH + H+ (R08549, EC 1.2.1.105). Catalysed by dihydrolipoyl dehydrogenase: BK011_09840.
3-Phospho-D-glycerate <=> 3-Phosphonooxypyruvate. 3-Phospho-D-glycerate + NAD+ <=> 3-Phosphonooxypyruvate + NADH + H+ (R01513, EC 1.1.1.95). Catalysed by D-3-phosphoglycerate dehydrogenase / 2-oxoglutarate reductase: BK011_08680.
Glycerone phosphate <=> Methylglyoxal. Glycerone phosphate <=> Methylglyoxal + Orthophosphate (R01016, EC 4.2.3.3). Catalysed by methylglyoxal synthase: BK011_06210.
D-Fructose 6-phosphate <=> D-Fructose 1,6-bisphosphate. Diphosphate + D-Fructose 6-phosphate <=> Orthophosphate + D-Fructose 1,6-bisphosphate (R00764, EC 2.7.1.90). Catalysed by ATP-dependent phosphofructokinase / diphosphate-dependent phosphofructokinase: BK011_04810.
D-Ribose 5-phosphate <=> 5-Phospho-alpha-D-ribose 1-diphosphate. ATP + D-Ribose 5-phosphate <=> AMP + 5-Phospho-alpha-D-ribose 1-diphosphate (R01049, EC 2.7.6.1). Catalysed by ribose-phosphate pyrophosphokinase: BK011_00140.
Glutaconyl-1-CoA <=> Crotonoyl-CoA. Glutaconyl-1-CoA <=> Crotonoyl-CoA + CO2 (R03028, EC 1.3.8.6, 7.2.4.5). Catalysed by carboxybiotin decarboxylase: BK011_02605; glutaconyl-CoA/methylmalonyl-CoA decarboxylase subunit gamma: BK011_02600; glutaconyl-CoA/methylmalonyl-CoA decarboxylase subunit delta: BK011_02595.
L-Serine <=> O-Acetyl-L-serine. L-Serine + Acetyl-CoA <=> O-Acetyl-L-serine + CoA (R00586, EC 2.3.1.30). Catalysed by serine O-acetyltransferase: BK011_04665.
Hydrogen sulfide + O-Acetyl-L-serine <=> Acetate + L-Cysteine. O-Acetyl-L-serine + Hydrogen sulfide <=> L-Cysteine + Acetate (R00897, EC 2.5.1.47). Catalysed by cysteine synthase: BK011_04670, BK011_09985.
L-Serine <=> 5,10-Methylenetetrahydromethanopterin. L-Serine + 5,6,7,8-Tetrahydromethanopterin <=> 5,10-Methylenetetrahydromethanopterin + Glycine + H2O (R09099, EC 2.1.2.1). Catalysed by glycine hydroxymethyltransferase: glyA.
2-Phospho-D-glycerate <=> 3-Phospho-D-glycerate (R01518, EC 5.4.2.12). Catalysed by 2,3-bisphosphoglycerate-independent phosphoglycerate mutase: BK011_04300.
alpha-D-Glucose 6-phosphate <=> beta-D-Fructose 6-phosphate (R02740, EC 5.3.1.9). Catalysed by glucose-6-phosphate isomerase: BK011_00210.
2,3-Dihydroxytoluene <=> 2-Hydroxy-6-keto-2,4-heptadienoate. 2,3-Dihydroxytoluene + Oxygen <=> 2-Hydroxy-6-keto-2,4-heptadienoate (R04089, EC 1.13.11.2). Catalysed by catechol 2,3-dioxygenase: BK011_01465.
Formylmethanofuran <=> Formate. Formylmethanofuran + H2O <=> Formate + Methanofuran (R08060, EC 1.2.7.12). Catalysed by formylmethanofuran dehydrogenase subunit E: BK011_02160.
Ammonia <=> L-Glutamine. ATP + L-Glutamate + Ammonia <=> ADP + Orthophosphate + L-Glutamine (R00253, EC 6.3.1.2). Catalysed by glutamine synthetase: BK011_02050.
Acrylic acid <=> Acrylamide. Acrylic acid + Ammonia <=> Acrylamide + H2O (R05551, EC 3.5.1.4). Catalysed by amidase: BK011_06105.
3'-Phosphoadenylyl sulfate <=> Adenylyl sulfate. 3'-Phosphoadenylyl sulfate + H2O <=> Adenylyl sulfate + Orthophosphate (R00508, EC 3.1.3.7). Catalysed by bifunctional oligoribonuclease and PAP phosphatase NrnA: BK011_10420, BK011_10425.
Carbamoyl phosphate <=> Ammonia + CO2. ATP + Ammonia + HCO3- <=> ADP + Carbamoyl phosphate + H2O (R00150, EC 2.7.2.2). Catalysed by carbamate kinase: BK011_05555.
D-Glucose 1-phosphate <=> UDP-glucose. UTP + D-Glucose 1-phosphate <=> Diphosphate + UDP-glucose (R00289, EC 2.7.7.9). Catalysed by UTP--glucose-1-phosphate uridylyltransferase: BK011_00070.
Ethanol <=> Acetaldehyde. Ethanol + NAD+ <=> Acetaldehyde + NADH + H+ (R00754, EC 1.1.1.1). Catalysed by acetaldehyde dehydrogenase / alcohol dehydrogenase: BK011_05395.
D-Fructose 1-phosphate <=> Glycerone phosphate. D-Fructose 1-phosphate <=> Glycerone phosphate + D-Glyceraldehyde (R02568, EC 4.1.2.13). Catalysed by fructose-bisphosphate aldolase, class II: BK011_10365.
alpha-D-Glucose <=> beta-D-Glucose (R01602, EC 5.1.3.3). Catalysed by aldose 1-epimerase: BK011_05780.
beta-D-Glucose <=> beta-D-Glucose 6-phosphate. ATP + beta-D-Glucose <=> ADP + beta-D-Glucose 6-phosphate (R01600, EC 2.7.1.2). Catalysed by glucokinase: BK011_01070.
alpha-D-Glucose <=> alpha-D-Glucose 6-phosphate. ATP + alpha-D-Glucose <=> ADP + alpha-D-Glucose 6-phosphate (R01786, EC 2.7.1.2). Catalysed by glucokinase: BK011_01070.
D-Glucose 1-phosphate <=> alpha-D-Glucose 6-phosphate (R00959, EC 5.4.2.2). Catalysed by phosphoglucomutase: BK011_05115.
Butanal <=> Butanoyl-CoA. Butanal + CoA + NAD+ <=> Butanoyl-CoA + NADH + H+ (R01172, EC 1.2.1.10). Catalysed by acetaldehyde dehydrogenase / alcohol dehydrogenase: BK011_05395.
Butanoyl-CoA <=> Crotonoyl-CoA. Butanoyl-CoA + NAD+ <=> Crotonoyl-CoA + NADH + H+ (R01171, EC 1.3.1.44). Catalysed by enoyl-[acyl-carrier protein] reductase / trans-2-enoyl-CoA reductase (NAD+): BK011_02960.
(S)-Lactate <=> Pyruvate. (S)-Lactate + NAD+ <=> Pyruvate + NADH + H+ (R00703, EC 1.1.1.27). Catalysed by L-lactate dehydrogenase: BK011_05915.
N-Succinyl-LL-2,6-diaminoheptanedioate <=> LL-2,6-Diaminoheptanedioate. N-Succinyl-LL-2,6-diaminoheptanedioate + H2O <=> Succinate + LL-2,6-Diaminoheptanedioate (R02734, EC 3.5.1.18). Catalysed by succinyl-diaminopimelate desuccinylase: BK011_05675.
D-Fructose <=> D-Fructose 1-phosphate. Protein N(pi)-phospho-L-histidine + D-Fructose <=> Protein histidine + D-Fructose 1-phosphate (R03232, EC 2.7.1.202). Catalysed by fructose PTS system EIIB component: BK011_01345; fructose PTS system EIIBC or EIIC component: BK011_01350.
D-Allose 6-phosphate <=> D-Allulose 6-phosphate (R09030, EC 5.3.1.6). Catalysed by ribose 5-phosphate isomerase B: BK011_01830.
O-Phospho-L-serine <=> 3-Phosphonooxypyruvate. O-Phospho-L-serine + 2-Oxoglutarate <=> 3-Phosphonooxypyruvate + L-Glutamate (R04173, EC 2.6.1.52). Catalysed by phosphoserine aminotransferase: BK011_08675.
3-Sulfocatechol <=> 2-Hydroxymuconate. 3-Sulfocatechol + Oxygen + H2O <=> 2-Hydroxymuconate + Sulfite (R07795, EC 1.13.11.2). Catalysed by catechol 2,3-dioxygenase: BK011_01465.
Chloroacetaldehyde <=> Chloroacetic acid. Chloroacetaldehyde + NAD+ + H2O <=> Chloroacetic acid + NADH + H+ (R05286, EC 1.2.1.3). Catalysed by aldehyde dehydrogenase (NAD+): BK011_10045.
trans-3-Chloro-2-propene-1-ol <=> trans-3-Chloroallyl aldehyde. trans-3-Chloro-2-propene-1-ol + NAD+ <=> trans-3-Chloroallyl aldehyde + NADH + H+ (R05233, EC 1.1.1.1). Catalysed by acetaldehyde dehydrogenase / alcohol dehydrogenase: BK011_05395.
trans-3-Chloroallyl aldehyde <=> trans-3-Chloroacrylic acid. trans-3-Chloroallyl aldehyde + H2O <=> trans-3-Chloroacrylic acid + 2 H+ (R05237, EC 1.2.1.3). Catalysed by aldehyde dehydrogenase (NAD+): BK011_10045.
cis-3-Chloro-2-propene-1-ol <=> cis-3-Chloroallyl aldehyde. cis-3-Chloro-2-propene-1-ol + NAD+ <=> cis-3-Chloroallyl aldehyde + NADH + H+ (R05234, EC 1.1.1.1). Catalysed by acetaldehyde dehydrogenase / alcohol dehydrogenase: BK011_05395.
cis-3-Chloroallyl aldehyde <=> cis-3-Chloroacrylic acid. cis-3-Chloroallyl aldehyde + H2O <=> cis-3-Chloroacrylic acid + 2 H+ (R05238, EC 1.2.1.3). Catalysed by aldehyde dehydrogenase (NAD+): BK011_10045.
3-Vinylcatechol <=> 2-Hydroxy-6-oxoocta-2,4,7-trienoate. 3-Vinylcatechol + Oxygen <=> 2-Hydroxy-6-oxoocta-2,4,7-trienoate (R05404, EC 1.13.11.2). Catalysed by catechol 2,3-dioxygenase: BK011_01465.
4-Chlorocatechol <=> 5-Chloro-2-hydroxymuconic semialdehyde. 4-Chlorocatechol + Oxygen <=> 5-Chloro-2-hydroxymuconic semialdehyde (R05406, EC 1.13.11.2). Catalysed by catechol 2,3-dioxygenase: BK011_01465.
1-Hydroxymethylnaphthalene <=> 1-Naphthaldehyde. 1-Hydroxymethylnaphthalene + NAD+ <=> 1-Naphthaldehyde + NADH + H+ (R06917, EC 1.1.1.1). Catalysed by acetaldehyde dehydrogenase / alcohol dehydrogenase: BK011_05395.
(2-Naphthyl)methanol <=> 2-Naphthaldehyde. (2-Naphthyl)methanol + NAD+ <=> 2-Naphthaldehyde + NADH + H+ (R06927, EC 1.1.1.1). Catalysed by acetaldehyde dehydrogenase / alcohol dehydrogenase: BK011_05395.
2-Phenylacetamide <=> Phenylacetic acid. 2-Phenylacetamide + H2O <=> Phenylacetic acid + Ammonia (R02540, EC 3.5.1.4). Catalysed by amidase: BK011_06105.
3-Hydroxy-5-oxohexanoate <=> 3-Hydroxy-5-oxohexanoyl-CoA. 3-Hydroxy-5-oxohexanoate + Acetyl-CoA <=> 3-Hydroxy-5-oxohexanoyl-CoA + Acetate (R07832, EC 2.8.3.8). Catalysed by acetate CoA/acetoacetate CoA-transferase alpha subunit: BK011_09810; acetate CoA/acetoacetate CoA-transferase beta subunit: BK011_09805.
Benzamide <=> Benzoate. Benzamide + H2O <=> Benzoate + Ammonia (R05590, EC 3.5.1.4). Catalysed by amidase: BK011_06105.

Modules complete in this genome:
Phosphate acetyltransferase-acetate kinase pathway, acetyl-CoA => acetate (M00579)
